Enterococcus faecium 504 (maitevs/proyecto_redes), a genome-scale metabolic model of Enterococcus faecium 504: subsystems with one or two reactions
The model file names no subsystems; reactions are grouped by the subsystem or pathway that their identifiers have in BiGG, VMH, KEGG or MetaCyc, so a group may be only a fragment of its pathway.

Murein Recycling
1. N-Acetylglucosamine Kinase (ACGAMK), EC 2.7.1.59
   N-acetyl-D-glucosamine + ATP-energy => N-acetyl-D-glucosamine 6-phosphate(2-) + ADP + Proton  (cytosol)

Aminosugars metabolism
1. Phosphoacetylglucosamine Mutase (ACGAMPM), EC 5.4.2.3
   N-acetyl-D-glucosamine 6-phosphate(2-) <=> N-Acetyl-D-glucosamine 1-phosphate  (cytosol)
   Genes: HMPREF1347_RS10635 or deoB [WP_002289199.1]
2. UDP-N-Acetylglucosamine 4-Epimerase (UAG4E), EC 5.1.3.2, 5.1.3.7
   UDP-N-acetyl-alpha-D-glucosamine(2-) <=> UDP-N-acetyl-D-galactosamine(2-)  (cytosol)
   Genes: HMPREF1347_RS16095 or WP_002377402.1 or HMPREF1347_RS13775 or HMPREF1347_RS12880 or WP_002376884.1 or WP_002314709.1

Urea cycle/amino group metabolism
1. Glycine Amidinotransferase, Cytosolic (GLYAMDTRc), EC 2.1.4.1
   L-arginine + Glycine <=> Guanidinoacetic acid + L-Ornithine  (cytosol)
   Genes: HMPREF1347_RS09650

Nucleotides
1. Nucleoside-Diphosphate Kinase (ATP:DIDP) (NDPK10), EC 2.7.4.6
   ATP-energy + DIDP <=> ADP + DITP(4-)  (cytosol)
   Genes: WP_002317955.1

Redox Metabolism
1. Peroxidase (Multiple Substrates) (PRDX), EC 1.11.1.21, 1.11.1.6, 1.11.1.7
   Hydrogen peroxide + Methanol => Formaldehyde + 2 Water  (cytosol)
   Genes: HMPREF1347_RS06915 or HMPREF1347_RS12375

Taurine and hypotaurine metabolism
1. Hypotaurine:NAD+ Oxidoreductase (r0381)
   Water + Hypotaurine + Nicotinamide adenine dinucleotide <=> Proton + Nicotinamide adenine dinucleotide - reduced + Taurine  (cytosol)
   Genes: WP_002376012.1
2. L-arginine:taurine amidinotransferase (TAUAT)
   L-arginine + Taurine <=> L-Ornithine + Taurocyamine  (cytosol)
   Genes: HMPREF1347_RS09650

CoA Catabolism
1. ATP:Pantothenate 4-Phosphotransferase (r0679), EC 2.7.1.33
   ATP-energy + N-[(R)-pantothenoyl]-L-cysteinate <=> N-((R)-4-Phosphopantothenoyl)-L-cysteine + ADP + Proton  (cytosol)
   Genes: HMPREF1347_RS10685

Bile acid synthesis
1. Alcohol Dehydrogenase Bile Acid Biosynthesis (r0739)
   Nicotinamide adenine dinucleotide + 5beta-cholestane-3alpha,7alpha,26-triol <=> Proton + Nicotinamide adenine dinucleotide - reduced + 3alpha,7alpha-dihydroxy-5beta-cholestan-26-al  (cytosol)
   Genes: WP_002317076.1 or HMPREF1347_RS12175 or WP_002299903.1 or E6A31_RS02965 [WP_002287048.1]

Pyrimidine metabolism
1. Urik3 (URIK3), EC 2.7.1.48
   ITP(3-) + Uridine => Proton + IDP(3-) + UMP  (cytosol)
   Genes: HMPREF1347_RS12035 or WP_002376988.1

Vitamin B12 metabolism
1. Adenosylcobinamide amidohydrolase (ADCOBASr)
   Adenosyl-cobyric acid + 1-Aminopropan-2-ol <=> Adenosyl cobinamide + Water  (cytosol)
   Genes: WP_002292852.1
2. Adenosyl cobinamide kinase (GTP) (ADOCBIK2)
   Adenosyl cobinamide + GTP => Adenosyl cobinamide phosphate + GDP + Proton  (cytosol)
   Genes: HMPREF1347_RS05140

Purine synthesis
1. Phosphoribosylglycinamide synthetase (PRAGS)
   ATP-energy + Glycine + 5-Phospho-beta-D-ribosylamine => ADP + N1-(5-Phospho-D-ribosyl)glycinamide + Proton + Hydrogenphosphate  (cytosol)
   Genes: 1134805.3.50.peg
2. Phosphoribosylglycinamide formyltransferase, irreversible (GARFTi)
   10-Formyltetrahydrofolate + N1-(5-Phospho-D-ribosyl)glycinamide => N2-Formyl-N1-(5-phospho-D-ribosyl)glycinamide + Proton + 5,6,7,8-Tetrahydrofolate  (cytosol)
   Genes: 1134805.3.52_3.peg

PEP-dependent transporter
1. D sorbitol transport via PEPPyr PTS (SBTpts)
   Phosphoenolpyruvate [cytosol] + D-glucitol [extracellular] => Pyruvate [cytosol] + D-Sorbitol 6-phosphate [cytosol]
   Genes: HMPREF1347_RS09635 and HMPREF1347_RS08035 and HMPREF1347_RS09640 and (HMPREF1347_RS09645 or HMPREF1347_RS05180) and unknown gene

Energy Production and Conversion
1. Pyruvatethiamin diphosphate acetaldehydetransferase (ACLS_a)
   Proton + Pyruvate + Thiamine diphosphate => Carbon dioxide + Hydroxy ethyl Thiamin diphosphate  (cytosol)
   Genes: HMPREF1347_RS11005 or (HMPREF1347_RS03800 and HMPREF1347_RS03795) or WP_002297645.1
2. Salicin 6 phosphate glucohydrolase (6PHBG2)
   Water + Salicin 6-phosphate => 2-hydroxymethyl phenol + Beta-D-glucose-6-Phosphate  (cytosol)
   Genes: (HMPREF1347_RS12955 or WP_002330061.1 or HMPREF1347_RS13895 or WP_025478178.1 or WP_002376212.1 or WP_025478373.1) or (HMPREF1347_RS13895 or HMPREF1347_RS12955 or WP_002330061.1 or WP_002376212.1 or WP_025478373.1 or WP_025478178.1)

Teichoic acid biosynthesis
1. Glycerol-3-phosphate cytidylyltransferase (G3PCT), EC 2.7.7.39
   CTP + Glycerol 3-phosphate + Proton => CDP-glycerol + Diphosphate  (cytosol)

One carbon pool by folate
1. Glycine cleavage complex (GCCb), EC 2.1.2.10
   S-Aminomethyldihydrolipoylprotein + 5,6,7,8-Tetrahydrofolate => Dihydrolipolprotein + 5,10-Methylenetetrahydrofolate + Ammonium  (cytosol)
   Genes: (HMPREF1347_RS04595 and unknown gene) or (WP_002375390.1 or HMPREF1347_RS03860)

Lipopolysaccharide biosynthesis
1. Glucosyltransferase IV, reversible (GLCTR4r)
   Hydrogenphosphate + Sucrose <=> D-Fructose + D-Glucose 1-phosphate  (cytosol)
   Genes: WP_002318801.1
2. DTDP-4-dehydrorhamnose reductase, reversible (TDPDRRr)
   DTDP-4-dehydro-6-deoxy-L-mannose(2-) + Proton + Nicotinamide adenine dinucleotide phosphate - reduced <=> DTDP-L-rhamnose + Nicotinamide adenine dinucleotide phosphate  (cytosol)
   Genes: HMPREF1347_RS12795 or HMPREF1347_RS12795

Amino Acid Metabolism
1. Pyridoxine biosynthesis glutamine amidotransferase (PLPS)
   Glyceraldehyde 3-phosphate + L-glutamine + D-ribulose 5-phosphate(2-) => L-glutamate + Proton + 3 Water + Hydrogenphosphate + Pyridoxal 5-phosphate  (cytosol)
2. Ornithine transacetylase (ORNTAC), EC 2.3.1.35
   N(2)-acetyl-L-ornithine + L-glutamate <=> N-acetyl-L-glutamate(2-) + L-Ornithine  (cytosol)
   Genes: 1134805.3.2238_17.peg

Gluconeogenesis
1. Pyruvate dehydrogenase (dihydrolipoamide) reversible (PDHbr), EC 2.3.1.12, 2.3.1.168
   S-Acetyldihydrolipoamide + Coenzyme A <=> Acetyl-CoA + Dihydrolipoamide  (cytosol)
   Genes: HMPREF1347_RS03790

Benzoate degradation
1. 4-oxalocrotonate tautomerase (2HMCOXT)
   2-Hydroxymuconate <=> 4-Oxalocrotonate  (cytosol)
   Genes: HMPREF1347_RS08180 or E6A31_RS04380 [WP_002287649.1]

Oxidoreduction of electron transfer metabolites
1. NADH dehydrogenase (ubiquinone-8 & 3.5 protons) (NADH6), EC 1.6.5.3
   4.5 Proton [cytosol] + Nicotinamide adenine dinucleotide - reduced [cytosol] + Ubiquinone-8 [cytosol] => 3.5 Proton [extracellular] + Nicotinamide adenine dinucleotide [cytosol] + Ubiquinol-8 [cytosol]
   Genes: WP_002376906.1

Folate biosynthesis
1. Dihydropteroate synthase (DHPS)
   2-Amino-4-hydroxy-6-hydroxymethyl-7,8-dihydropteridine + 4-Aminobenzoate => Dihydropteroate + Water  (cytosol)
   Genes: WP_002319107.1

Porphyrin and chlorophyll metabolism
1. Ferroxidase (FERO), EC 1.16.3.1
   4 Fe2+ + 4 Proton + O2 => 4 Fe3+ + 2 Water  (cytosol)
   Genes: HMPREF1347_RS06810 or HMPREF1347_RS10335 or HMPREF1347_RS08545

N-Glycan biosynthesis
1. Farnesyltranstransferase (Trans, Trans, Cis-Geranylgeranyl Diphosphate-Generating) (FT), EC 2.5.1.-
   Farnesyl diphosphate + Isopentenyl diphosphate => Diphosphate + Trans,trans,cis-geranylgeranyl diphosphate  (cytosol)
   Genes: HMPREF1347_RS16000

Peptidoglycan biosynthesis
1. Glutamine synthetase (uaagmda) (GLNSP3), EC 6.3.1.2
   ATP-energy + Ammonium + Undecaprenyl-diphospho-N-acetylmuramoyl-(N-acetylglucosamine)-L-ala-D-glu-meso-2,6-diaminopimeloyl-D-ala-D-ala => ADP + Proton + Hydrogenphosphate + Undecaprenyl-diphospho-N-acetylmuramoyl-(N-acetylglucosamine)-L-alanyl-D-glutaminyl-meso-2,6-diaminopimeloyl-D-alanyl-D-alanine  (cytosol)
   Genes: HMPREF1347_RS14850

Alternate Carbon and Nitrogen source, Dipeptide Metabolism
1. Hydrolysis of Glycylphenylalanine (GLYPHEHYc), EC 3.4.11.2, 3.4.13
   Glycylphenylalanine + Water <=> Glycine + L-phenylalanine  (cytosol)
   Genes: HMPREF1347_RS12750 or HMPREF1347_RS12510 or HMPREF1347_RS04795

Nitrogen metabolism
1. Carboxylic Acid Dissociation (H2CO3D)
   Carbon dioxide + Water <=> Proton + Bicarbonate  (cytosol)
   Genes: WP_002318762.1
2. Carbamate kinase (CBMKr), EC 2.7.2.2
   ATP-energy + Carbon dioxide + Ammonium <=> ADP + Carbamoyl phosphate + 2 Proton  (cytosol)
   Genes: arcC [WP_002288434.1] or HMPREF1347_RS16045

Lipopolysaccharide Biosynthesis / Recycling
1. 3-deoxy-manno-octulosonate cytidylyltransferase (KDOCT2), EC 2.7.7.38
   CTP + 3-Deoxy-D-manno-2-octulosonate => CMP-3-deoxy-D-manno-octulosonate + Diphosphate  (cytosol)
   Genes: WP_002319366.1 or HMPREF1347_RS15995

Nucleotides and nucleic acids
1. NAD kinase (dTTP) (NADK2), EC 2.7.1.23
   DTTP + Nicotinamide adenine dinucleotide => DTDP + Proton + Nicotinamide adenine dinucleotide phosphate  (cytosol)
   Genes: HMPREF1347_RS06085 or WP_002318543.1

Glycine, serine, alanine, and threonine metabolism
1. 3-Phospho-D-glycerateNAD+ 2-oxidoreductase (PGCDr)
   3-Phospho-D-glycerate + Nicotinamide adenine dinucleotide <=> 3-phosphonatooxypyruvate(3-) + Proton + Nicotinamide adenine dinucleotide - reduced  (cytosol)
   Genes: 1134805.3.1966.peg or 1134805.3.322.peg
2. L-Serine hydro-lyase (adding homocysteine) (CYSTS2)
   L-serine + Hydrosulfide => Water + L-cysteine  (cytosol)
   Genes: HMPREF1347_RS15520

CoA Biosynthesis
1. Phosphopantothenate-Cysteine Ligase (PPNCL3), EC 6.3.2, 6.3.2.5
   D-4-Phosphopantothenate + ATP-energy + L-cysteine => N-((R)-4-Phosphopantothenoyl)-L-cysteine + AMP + Proton + Diphosphate  (cytosol)
   Genes: HMPREF1347_RS15790 or HMPREF1347_RS15795

ROS Detoxification
1. Superoxide Dismutase (SPODM), EC 1.15.1.1
   2 Proton + 2 Superoxide => Hydrogen peroxide + O2  (cytosol)
   Genes: HMPREF1347_RS07950
2. Hydrogen-Peroxide:Hydrogen-Peroxide Oxidoreductase Ec:1.11.1.6 (r0010)
   2 Hydrogen peroxide => 2 Water + O2  (cytosol)
   Genes: (HMPREF1347_RS06915 or HMPREF1347_RS12375) or (HMPREF1347_RS12375 or HMPREF1347_RS06915)

Cofactor and Prosthetic Group Metabolism
1. Hydrogen peroxide reductase (thioredoxin) (THIORDXi), EC 1.11.1.15, 1.11.1.16
   Hydrogen peroxide + Reduced thioredoxin => 2 Water + Oxidized thioredoxin  (cytosol)
   Genes: WP_002287818.1 or HMPREF1347_RS14405

Thiamine metabolism
1. Thiamin Pyrophosphokinase (Ec 2.7.6.2) (TMDPK)
   ATP-energy + Thiamin => AMP + Proton + Thiamine diphosphate  (cytosol)
   Genes: HMPREF1347_RS14540
2. Thiaminase (TMN), EC 3.5.99.2
   Water + Thiamin => 4-Amino-5-hydroxymethyl-2-methylpyrimidine + 4-Methyl-5-(2-hydroxyethyl)-thiazole + Proton  (cytosol)
   Genes: nagB [WP_002287787.1] or HMPREF1347_RS06240

Nicotinate and nicotinamide metabolism
1. NAPRTase (NAPRT), EC 2.4.2.11
   Proton + Nicotinate + 5-Phospho-alpha-D-ribose 1-diphosphate => Nicotinate-D-ribonucleotide + Diphosphate  (cytosol)
   Genes: HMPREF1347_RS06845 or WP_002297685.1

Fatty acid activation
1. Fatty-Acid- Coenzyme A Ligase (Hexadecenoate) (FACOAL161)
   ATP-energy + Coenzyme A + Hexadecenoate (n-C16:1) <=> AMP + Palmitoleyl-CoA(4-) + Diphosphate  (cytosol)
   Genes: HMPREF1347_RS16250 or HMPREF1347_RS10155

Phenylalanine metabolism
1. L-arogenate:2-oxoglutarate aminotransferase (LARGNAT)
   L-Arogenate + Oxaloacetate <=> L-aspartate + Prephenate  (cytosol)
   Genes: 1134805.3.2112_21.peg or 1134805.3.217_21.peg or 1134805.3.2257_21.peg or 1134805.3.374_21.peg

aminophosphonate metabolism
1. Phosphonoacetaldehyde hydrolase (PACTH)
   Water + Phosphonoacetaldehyde => Acetaldehyde + Hydrogenphosphate  (cytosol)
   Genes: HMPREF1347_RS16035 or WP_002377794.1

LIPOATE METABOLISM
1. RE1944 (RE1944C), EC 2.7.7.63, 6.3.1.20
   ATP-energy + Lipoate <=> Lipoyl-Adenosine-5-Monophosphate + Diphosphate  (cytosol)
   Genes: HMPREF1347_RS04365

Aminobenzoate degradation
1. 4-Nitrophenyl phosphate phosphohydrolase (4NTPPH2)
   Water + 4-nitrophenyl phosphate(2-) => Proton + Hydrogenphosphate + 4-nitrophenolate  (cytosol)
   Genes: WP_002323772.1 or WP_002376782.1
2. Aryl dialkyl phosphate hydrolase (ADAPH)
   Aryl dialkyl phosphate + Water <=> Dialkyl phosphate + Proton + Phenol  (cytosol)
   Genes: WP_002377794.1 or HMPREF1347_RS16035

Carbohydrate Metabolism
1. Acetolactate decarboxylase (ACLDC), EC 4.1.1.5
   (S)-2-Acetolactate + Proton => (R)-Acetoin + Carbon dioxide  (cytosol)
   Genes: HMPREF1347_RS11000

Transport, Inner Membrane
1. Cellobiose transport via PEPPyr PTS (CELBpts)
   Cellobiose [extracellular] + Phosphoenolpyruvate [cytosol] => 6-Phospho-beta-D-glucosyl-(1,4)-D-glucose [cytosol] + Pyruvate [cytosol]
   Genes: ((HMPREF1347_RS08740 or HMPREF1347_RS12695 or HMPREF1347_RS06740) and (HMPREF1347_RS06735 or HMPREF1347_RS07385 or HMPREF1347_RS15140 or HMPREF1347_RS06385 or HMPREF1347_RS12700 or HMPREF1347_RS08730 or HMPREF1347_RS08460 or HMPREF1347_RS06755)) or (HMPREF1347_RS06745 or HMPREF1347_RS14090 or HMPREF1347_RS12690 or HMPREF1347_RS08750)

Cholesterol metabolism
1. Hydroxymethylglutaryl CoA synthase (HMGCOAS), EC 2.3.3.10
   Coenzyme A + Proton + Hydroxymethylglutaryl-CoA <=> Acetoacetyl-CoA + Acetyl-CoA + Water  (cytosol)
   Genes: HMPREF1347_RS15195 or WP_002339430.1
2. Squalene epoxidase, endoplasmic reticular (nad[c]) (SQLE)
   Proton + Nicotinamide adenine dinucleotide - reduced + O2 + Squalene => Water + Nicotinamide adenine dinucleotide + (S)-2,3-epoxysqualene  (cytosol)
   Genes: E6A31_RS04150 [WP_002298541.1]

Coenzymes and prosthetic groups
1. 1,4-dihydroxy-2-naphthoate polyprenyltransferase (DHNAOT7)
   2-Demethylmenaquinone 7 + Carbon dioxide + Nicotinamide adenine dinucleotide - reduced + Diphosphate => 1,4-Dihydroxy-2-naphthoate + All-trans-Heptaprenyl diphosphate + Nicotinamide adenine dinucleotide  (cytosol)

Butanoate metabolism
1. Acetoin dehydrogenase complex (ACTNDH)
   (R)-Acetoin + Coenzyme A + Nicotinamide adenine dinucleotide <=> Acetaldehyde + Acetyl-CoA + Proton + Nicotinamide adenine dinucleotide - reduced  (cytosol)

Other Amino Acid Metabolism
1. Choline dehydrogenase (CHOLD), EC 1.1.1, 1.1.1.1
   Choline + Nicotinamide adenine dinucleotide => Betaine aldehyde + Proton + Nicotinamide adenine dinucleotide - reduced  (cytosol)
   Genes: WP_002317076.1 or WP_002299903.1 or E6A31_RS02965 [WP_002287048.1] or HMPREF1347_RS12175

Putative Transporters
1. 4-aminobutyrate/glutamate antiport (GLUABUTt7)
   4-Aminobutanoate [cytosol] + L-glutamate [extracellular] <=> 4-Aminobutanoate [extracellular] + L-glutamate [cytosol]
   Genes: HMPREF1347_RS09855

Glycosphingolipid metabolism
1. Beta-Galactosidase (HMR_0819)
   Gibberellin A1(1-) + Water => GA2 + D-Galactose  (cytosol)
   Genes: WP_002327845.1

Arachidonic acid metabolism
1. Glutathione Peroxidase (HMR_0960)
   5(S)-Hydroperoxyeicosatetraenoic Acid + 2 Reduced glutathione => 5-HETE + Oxidized glutathione + Water  (cytosol)
   Genes: HMPREF1347_RS15535 or WP_002319321.1

Vitamins and Cofactor Biosynthesis
1. 1,4-dihydroxy-2-naphthoyl-CoA synthase (DHNAS)
   Proton + O-Succinylbenzoyl-CoA => 1,4-Dihydroxy-2-naphthoyl-CoA + Water  (cytosol)

Respiratory chain
1. Ferredoxin:NADPH oxidoreductase (FRDO), EC 1.18.1.2
   Reduced-Ferredoxin + Nicotinamide adenine dinucleotide phosphate => Oxidized-Ferredoxin + Proton + Nicotinamide adenine dinucleotide phosphate - reduced  (cytosol)
   Genes: WP_002296073.1

Heparan sulfate degradation
1. B-galactosidase (Lactulose) (GALASE_LACTL)
   Water + Lactulose => D-Fructose + D-Galactose  (cytosol)
   Genes: 1134805.3.1183_14.peg or 1134805.3.1184_13.peg

Cofactor biosynthesis: Thiamine (B1)
1. TRNA uracil 4-sulfurtransferase (THII)
   Adenylyl-[ThiS protein] + S-sulfanylcysteine-[IscS protein] + Nicotinamide adenine dinucleotide phosphate - reduced <=> AMP + HS-[IscS protein] + Nicotinamide adenine dinucleotide phosphate + Thiocarboxy-[ThiS protein]  (cytosol)
   Genes: 1134805.3.2391_15.peg

Carbon fixation pathways in prokaryotes
1. 3-Hydroxypropionyl-CoA hydro-lyase (3HPCOAHL)
   3-hydroxypropanoyl-CoA(4-) <=> Water + Acryloyl-CoA(4-)  (cytosol)
   Genes: WP_002376451.1

Zeatin biosynthesis
1. O-Acetyl-L-serine acetate-lyase (adding N6-substituted adenine) (ASAL)
   O-Acetylserine + Trans-zeatin <=> Acetate + Proton + Lupinate  (cytosol)
   Genes: WP_002376484.1

Atrazine degradation
1. Biuret amidohydrolase (BUAMDH)
   Biuret + Water <=> Allophanate + Ammonium  (cytosol)
   Genes: HMPREF1347_RS14575 or HMPREF1347_RS11980 or def [WP_002287369.1] or def [WP_002289284.1]
2. Biuret amidohydrolase (BURTADH)
   Biuret + Water + Proton <=> Carbon dioxide + Ammonium + Urea  (cytosol)
   Genes: def [WP_002287369.1] or def [WP_002289284.1] or HMPREF1347_RS14575 or HMPREF1347_RS11980

C5-Branched dibasic acid metabolism
1. (3S)-citryl-CoA oxaloacetate-lyase (acetyl-CoA-forming) (CCOAOAAL)
   (3S)-Citryl-CoA <=> Acetyl-CoA + Oxaloacetate  (cytosol)
   Genes: WP_002377134.1
2. Methyloxaloacetate carboxy-lyase (2-oxobutanoate-forming) (MOACL)
   2-Oxobutanoate + Carbon dioxide <=> Proton + Methyloxaloacetate  (cytosol)
   Genes: WP_002317094.1 or HMPREF1347_RS12195

beta-Alanine metabolism
1. N-(D-1-carboxyethyl)-beta-alanine:NAD+ oxidoreductase(beta-alanine-forming) (CEBALAOR)
   Beta-Alanopine + Water + Nicotinamide adenine dinucleotide <=> Beta-alanine + Proton + Nicotinamide adenine dinucleotide - reduced + Pyruvate  (cytosol)
   Genes: HMPREF1347_RS15425 or HMPREF1347_RS16160 or WP_002377662.1 or E6A31_RS08025 [WP_002296121.1] or HMPREF1347_RS11080 or WP_002376802.1
2. N-Acetyl-beta-alanine amidohydrolase (NABALAAH)
   Water + N-Acetyl-beta-alanine <=> Acetate + Beta-alanine  (cytosol)
   Genes: WP_002339388.1 or HMPREF1347_RS04010

UREA CYCLE
1. L Citrulline N5 carbamoyldihydrolase (CITRHi)
   L-citrulline + Water + 2 Proton => Carbon dioxide + Ammonium + L-Ornithine  (cytosol)
   Genes: HMPREF1347_RS11135 or HMPREF1347_RS16180 or WP_002301324.1 or WP_002287105.1

Toluene degradation
1. 4-Carboxymethyl-4-methylbut-2-en-1,4-olide methylmutase (CMMBMM)
   4-Methylmuconolactone <=> 3-Methylmuconolactone  (cytosol)
   Genes: WP_025478131.1

Nucleotide sugar metabolism
1. CDP-3,6-dideoxy-D-glucose 2-epimerase (DDOGE)
   CDP-3,6-dideoxy-D-glucose <=> CDP-3,6-dideoxy-D-mannose  (cytosol)
   Genes: HMPREF1347_RS13730 or WP_002377397.1 or HMPREF1347_RS13755 or WP_002377389.1
2. ATP:D-ribose-5-phosphate 1-phosphotransferase (R5PPT)
   ATP-energy + Alpha-D-ribose 5-phosphate <=> ADP + Proton + D-Ribose 1,5-bisphosphate  (cytosol)
   Genes: E6A31_RS10500 [WP_002289675.1] or HMPREF1347_RS05315

Methane metabolism
1. Alpha,beta-Dihydroxyethyl-TPP:formaldehyde glycolaldehydetransferase (FALDGAT)
   Alpha,beta-Dihydroxyethyl-ThDP + Formaldehyde <=> Glycerone + Proton + Thiamine diphosphate  (cytosol)
   Genes: WP_002376608.1
2. D-Xylulose-5-phosphate:formaldehyde glycolaldehydetransferase (X5PGAT)
   Formaldehyde + D-xylulose 5-phosphate(2-) <=> Glycerone + Glyceraldehyde 3-phosphate  (cytosol)
   Genes: WP_002376608.1

Geraniol degradation
1. Geranial:NAD+ oxidoreductase (GRNLOR)
   Water + Nicotinamide adenine dinucleotide + Trans-citral <=> Geranate + 2 Proton + Nicotinamide adenine dinucleotide - reduced  (cytosol)
   Genes: E6A31_RS02070 [WP_002286873.1] or HMPREF1347_RS15485
2. Geranyl-diphosphate diphosphate-lyase [(3R)-linalool-forming] (GDPDPL)
   Geranyl diphosphate + Water <=> (3R)-Linalool + Diphosphate  (cytosol)
   Genes: HMPREF1347_RS04880 or WP_002319014.1

Ascorbate and aldarate metabolism
1. L-Gulono-1,4-lactone lactonohydrolase (LGCN14LACH)
   L-gulono-1,4-lactone + Water <=> L-gulonate + Proton  (cytosol)
   Genes: WP_002400912.1

Histone phosphorylation
1. [Protein]-L-serine epimerase (LSERE)
   Protein serine <=> [Protein]-D-serine  (cytosol)
   Genes: WP_002332339.1 or WP_002376926.1 or HMPREF1347_RS11655
2. ATP:protein-L-histidine N(pi)-phosphotransferase (PHPT)
   ATP-energy + Protein histidine => ADP + Proton + Protein-N-pros-phosphohistidine  (cytosol)
   Genes: HMPREF1347_RS05930 or E6A31_RS11830 [WP_002286171.1]

Limonene and pinene degradation
1. Cis-2-Methyl-5-isopropylhexa-2,5-dienal dehydrogenase (MIPHDDH)
   Cis-2-methyl-5-isopropylhexa-2,5-dienal + Water + Nicotinamide adenine dinucleotide <=> Cis-2-methyl-5-isopropylhexa-2,5-dienoic acid + 2 Proton + Nicotinamide adenine dinucleotide - reduced  (cytosol)
   Genes: HMPREF1347_RS15485 or E6A31_RS02070 [WP_002286873.1]
2. Trans-2-Methyl-5-isopropylhexa-2,5-dienal dehydrogenase (TMIPHDH)
   Water + Nicotinamide adenine dinucleotide + Trans-2-methyl-5-isopropylhexa-2,5-dienal <=> 2 Proton + Nicotinamide adenine dinucleotide - reduced + Trans-2-methyl-5-isopropylhexa-2,5-dienoic acid  (cytosol)
   Genes: HMPREF1347_RS15485 or E6A31_RS02070 [WP_002286873.1]

Cyanoamino acid metabolism
1. (Z)-phenylacetaldehyde-oxime hydro-lyase (PACALDOHL)
   (Z)-Phenylacetaldehyde oxime <=> Benzyl cyanide + Water  (cytosol)
   Genes: alr [WP_002296555.1] or HMPREF1347_RS12085

Fatty acid oxidation
1. Palmitoyl-CoA:retinol O-acyltransferase (PCOAAT)
   Palmityl-CoA + Retinol => Coenzyme A + Retinyl palminate  (cytosol)
   Genes: HMPREF1347_RS07545 or WP_002291445.1
2. O-Acylcarnitine acylhydrolase (ACAH)
   Water + O-Acylcarnitine <=> R total + L-Carnitine + Proton  (cytosol)
   Genes: HMPREF1347_RS05175

Isoquinoline alkaloid biosynthesis
1. (R)-reticuline:NADP+ oxidoreductase (RTCLNOR)
   1,2-Dehydroreticulinium + Nicotinamide adenine dinucleotide phosphate - reduced <=> Nicotinamide adenine dinucleotide phosphate + (R)-Reticuline  (cytosol)
   Genes: E6A31_RS08320 [WP_002293714.1] or WP_002288856.1

Primary amine metabolism
1. N-Methyl-2-oxoglutaramate methylamidohydrolase (MOGMAH)
   Water + N-Methyl-2-oxoglutaramate <=> 2-Oxoglutarate + Methylammonium  (cytosol)
   Genes: WP_002376572.1

tRNA charging
1. Selenocysteine synthase (SELCYSS), EC 2.9.1.1
   Selenophosphate + L-Seryl-tRNA-Sec => Proton + Hydrogenphosphate + L-Selenocysteinyl-tRNA(Sec)  (cytosol)
   Genes: WP_033795618.1 or HMPREF1347_RS15125 or HMPREF1347_RS14195

Chlorocyclohexane and chlorobenzene degradation
1. 2-chloro-2,5-dihydro-5-oxofuran-2-acetate lyase (decyclizing) (2CLDHOFAL)
   2-Chloro-cis,cis-muconate <=> Chloride + Trans-4-carboxymethylenebut-2-en-4-olide  (cytosol)
   Genes: WP_002376294.1 or WP_002376837.1 or WP_002375953.1
2. (2R)-2-chloro-2,5-dihydro-5-oxofuran-2-acetate lyase (ring-opening) (2RCDHOFAL)
   2-Chloro-2,5-dihydro-5-oxofuran-2-acetate <=> 3-Chloro-cis,cis-muconate + Proton  (cytosol)
   Genes: WP_002376837.1 or WP_002375953.1 or WP_002376294.1